AGORA2 Escherichia coli str clone D i14: Valine, leucine, and isoleucine metabolism
Organism: Escherichia coli str clone D i14
28 reactions and 29 genes.

- 2 isobutyryl-CoA(4-) + O2 -> 2 2-Methylprop-2-enoyl-CoA + 2 Water in the cytosol. acyl-CoA dehydrogenase (Isobutiryl-CoA) (EC 1.3.8.1), encoded by I14_RS01725.
- (R)-2,3-Dihydroxy-3-methylbutanoate -> 3-methyl-2-oxobutanoate + Water in the cytosol. dihydroxy-acid dehydratase (2,3-dihydroxy-3-methylbutanoate) (EC 4.2.1.9), encoded by 885275.3.4104.peg.
- 3-Carboxy-3-hydroxy-4-methylpentanoate + Coenzyme A + proton <-> 3-methyl-2-oxobutanoate + Acetyl-CoA + Water in the cytosol. 3-methyl-2-oxobutanoate synthase (EC 2.3.3.13, 4.1.3.12), encoded by 885275.3.79.peg.
- 2-Oxoglutarate + L-valine <-> 3-methyl-2-oxobutanoate + L-glutamate in the cytosol. Valine Transaminase (EC 2.6.1.42, 2.6.1.6), encoded by 885275.3.4103_18.peg.
- Pyruvate + L-valine <-> 3-methyl-2-oxobutanoate + L-alanine in the cytosol. Valine-pyruvate aminotransferase, reversible (EC 2.6.1.66), encoded by 885275.3.3893.peg.
- 2-Oxoglutarate + L-isoleucine <-> 3-methyl-2-oxopentanoate + L-glutamate in the cytosol. Isoleucine Transaminase (EC 2.6.1.42), encoded by 885275.3.4103_18.peg.
- 3-methyl-2-oxopentanoate + Coenzyme A + Nicotinamide adenine dinucleotide -> 2-methylbutanoyl-CoA(4-) + Carbon dioxide + Nicotinamide adenine dinucleotide - reduced in the cytosol. 2-oxoisovalerate dehydrogenase (acylating; 3-methyl-2-oxopentanoate) (EC 1.2.1.25), no gene assigned.
- 2 2-methylbutanoyl-CoA(4-) + O2 -> 2 2-methylcrotonoyl-CoA(4-) + 2 Water in the cytosol. (S)-2-methylbutanoyl-CoA:oxygen 2,3-oxidoreductase (EC 1.3.8.1), encoded by I14_RS01725.
- 2-Oxoglutarate + L-leucine <-> 4-methyl-2-oxopentanoate + L-glutamate in the cytosol. Leucine Transaminase (EC 2.6.1.42, 2.6.1.6, 2.6.1.67), encoded by 885275.3.4103_18.peg.
- 4-methyl-2-oxopentanoate + Coenzyme A + Nicotinamide adenine dinucleotide <-> Carbon dioxide + Isovaleryl-CoA + Nicotinamide adenine dinucleotide - reduced in the cytosol. 2-oxoisovalerate dehydrogenase (acylating; 4-methyl-2-oxopentaoate) (EC 1.2.1.25), no gene assigned.
- 3-hydroxy-2-methylpropanoate + Nicotinamide adenine dinucleotide -> 2-methyl-3-oxopropanoate + proton + Nicotinamide adenine dinucleotide - reduced in the cytosol. 3 hydroxyisobutyrate dehydrogenase (EC 1.1.1.31), encoded by I14_RS21595 or I14_RS13310.
- D-erythro-3-Methylmalate + Nicotinamide adenine dinucleotide -> 2-Oxobutanoate + Carbon dioxide + Nicotinamide adenine dinucleotide - reduced in the cytosol. (2R,3S)-3-methylmalate:NAD+ oxidoreductase, encoded by 885275.3.78.peg.
- 2-Oxobutanoate + Hydroxy ethyl Thiamin diphosphate <-> (S)-2-Aceto-2-hydroxybutanoate + Thiamine diphosphate in the cytosol. (S)-2-Aceto-2-hydroxybutanoate pyruvate-lyase (carboxylating) (EC 2.2.1.6), encoded by 885275.3.307_7.peg or 885275.3.4018_7.peg or 885275.3.4019_6.peg or 885275.3.4101_6.peg or 885275.3.4102_7.peg or 885275.3.82_6.peg or 885275.3.83_7.peg.
- (S)-2-Aceto-2-hydroxybutanoate <-> (R)-3-Hydroxy-3-methyl-2-oxopentanoate in the cytosol. (S)-2-Aceto-2-hydroxybutanoate isomerase (EC 1.1.1.86, 5.4.99.3), encoded by I14_RS21115.
- (R)-2,3-Dihydroxy-3-methylpentanoate + Nicotinamide adenine dinucleotide phosphate <-> (R)-3-Hydroxy-3-methyl-2-oxopentanoate + proton + Nicotinamide adenine dinucleotide phosphate - reduced in the cytosol. (R)-2,3-Dihydroxy-3-methylpentanoate:NADP+ oxidoreductase (EC 1.1.1.86), encoded by I14_RS21115.
- (S)-2-Aceto-2-hydroxybutanoate + proton + Nicotinamide adenine dinucleotide phosphate - reduced <-> (R)-2,3-Dihydroxy-3-methylpentanoate + Nicotinamide adenine dinucleotide phosphate in the cytosol. ketol-acid reductoisomerase (2-Acetolactate) (EC 1.1.1.86), encoded by 885275.3.4107.peg.
- (R)-2,3-Dihydroxy-3-methylpentanoate -> 3-methyl-2-oxopentanoate + Water in the cytosol. Dihydroxy-acid dehydratase (2,3-dihydroxy-3-methylpentanoate) (EC 4.2.1.9), encoded by 885275.3.4104.peg.
- proton + Pyruvate + Thiamine diphosphate -> Carbon dioxide + Hydroxy ethyl Thiamin diphosphate in the cytosol. pyruvatethiamin diphosphate acetaldehydetransferase (EC 2.2.1.6), encoded by ((I14_RS00425 or I14_RS20620 or I14_RS21090 or I14_RS01565) and (I14_RS20625 or I14_RS00420 or I14_RS21085)) or I14_RS00645.
- (S)-2-Acetolactate + Thiamine diphosphate <-> Hydroxy ethyl Thiamin diphosphate + Pyruvate in the cytosol. 2-Acetolactate pyruvate-lyase (carboxylating) (EC 2.2.1.6), encoded by 885275.3.307_7.peg or 885275.3.4018_7.peg or 885275.3.4019_6.peg or 885275.3.4101_6.peg or 885275.3.4102_7.peg or 885275.3.82_6.peg or 885275.3.83_7.peg.
- S-Acetyldihydrolipoamide + Thiamine diphosphate -> Hydroxy ethyl Thiamin diphosphate + lipoamide in the cytosol. Lipoamide synthase (EC 1.2.4.1), encoded by I14_RS00645.
- 3-Carboxy-2-hydroxy-4-methylpentanoate + Nicotinamide adenine dinucleotide <-> 3-Carboxy-4-methyl-2-oxopentanoate + proton + Nicotinamide adenine dinucleotide - reduced in the cytosol. 3-isopropylmalate dehydrogenase (EC 1.1.1.85), encoded by 885275.3.78.peg.
- 3-Carboxy-4-methyl-2-oxopentanoate + proton -> 4-methyl-2-oxopentanoate + Carbon dioxide in the cytosol. 2-Oxo-4-methyl-3-carboxypentanoate decarboxylation (EC 1.1.1.85), no gene assigned.
- 3-Carboxy-2-hydroxy-4-methylpentanoate <-> 2-Isopropylmaleate + Water in the cytosol. 3-isopropylmalate dehydratase (EC 4.2.1.33), encoded by 885275.3.76_16.peg or 885275.3.77_15.peg.
- 2-Isopropylmaleate + Water <-> 3-Carboxy-3-hydroxy-4-methylpentanoate in the cytosol. 2-isopropylmalate hydratase (EC 4.2.1.33), encoded by 885275.3.76_16.peg or 885275.3.77_15.peg.
- (R)-2,3-Dihydroxy-3-methylbutanoate + Nicotinamide adenine dinucleotide phosphate <-> (S)-2-Acetolactate + proton + Nicotinamide adenine dinucleotide phosphate - reduced in the cytosol. ketol-acid reductoisomerase (2,3-dihydroxy-3-methylbutanoate) (EC 1.1.1.86), encoded by 885275.3.4107.peg.
- (S)-2-Acetolactate <-> 2-Oxo-3-hydroxyisovalerate in the cytosol. (S)-2-Acetolactate isomerase (EC 5.4.99.3, 1.1.1.86), encoded by 885275.3.4107.peg.
- (R)-2,3-Dihydroxy-3-methylbutanoate + Nicotinamide adenine dinucleotide phosphate <-> 2-Oxo-3-hydroxyisovalerate + proton + Nicotinamide adenine dinucleotide phosphate - reduced in the cytosol. ketol-acid reductoisomerase (2,3-dihydroxy-3-methylbutanoate) (EC 1.1.1.86), encoded by 885275.3.4107.peg.
- 2-methylacetoacetyl-CoA(4-) + Coenzyme A -> Acetyl-CoA + Propanoyl-CoA in the cytosol. 2-Methylacetyl-CoA thiolase (EC 2.3.1.16), encoded by I14_RS13315 or I14_RS21590.